alpha-Linolenic acid metabolism in Methylophaga sp. (strain JAM1)
Subsystem of Path2Models BMID000000142194, a genome-scale metabolic model of Methylophaga sp. (strain JAM1). It holds 2 reactions and 1 gene.
The model assigns no subsystems; reactions are grouped by the KEGG pathway of their KEGG reaction, so a group may be only a fragment of its pathway. Arrows are two-way because the pipeline did not curate directions.

1. R07859, EC 3.1.1.4
   alpha-linolenate + 1-acylglycerophosphocholine <=> a 1,2-diacyl-sn-glycero-3-phosphocholine + H2O  (intracellular)
   Genes: Q7A_509

2. R07860, EC 3.1.1.32
   2-acylglycerophosphocholine + alpha-linolenate <=> a 1,2-diacyl-sn-glycero-3-phosphocholine + H2O  (intracellular)
   Genes: Q7A_509